GCA_003479805.1 (dienerlab/2026_strain_course): glyoxylate cycle
Organism: an organism or community that the file does not name
7 reactions and 1 gene.

1. citrate hydroxymutase, EC 4.2.1.3
   Citrate <=> Isocitrate  (cytosol)
   Genes: QUHV01000014_1_16
   KEGG R01324; MetaNetX MNXR95384

2. isocitrate hydro-lyase (cis-aconitate-forming), EC 4.2.1.3
   Isocitrate <=> H2O + cis-Aconitate  (cytosol)
   Genes: QUHV01000014_1_16
   KEGG R01900; MetaNetX MNXR95387

3. citrate hydro-lyase (cis-aconitate-forming), EC 4.2.1.3
   Citrate <=> H2O + cis-Aconitate  (cytosol)
   Genes: QUHV01000014_1_16
   KEGG R01325; MetaNetX MNXR95386

4. isocitrate hydro-lyase (cis-aconitate-forming), EC 4.2.1.3
   D-threo-Isocitric acid <=> H2O + cis-Aconitate  (cytosol)
   Genes: QUHV01000014_1_16

5. isocitrate hydro-lyase (cis-aconitate-forming), EC 4.2.1.3
   D-erythro-Isocitric acid <=> H2O + cis-Aconitate  (cytosol)
   Genes: QUHV01000014_1_16

6. citrate hydroxymutase, EC 4.2.1.3
   Citrate <=> D-threo-Isocitric acid  (cytosol)
   Genes: QUHV01000014_1_16

7. citrate hydroxymutase, EC 4.2.1.3
   Citrate <=> D-erythro-Isocitric acid  (cytosol)
   Genes: QUHV01000014_1_16